Pentose and glucuronate interconversions in an organism or community that the file does not name
Subsystem of SRR9206083.asm1 (Gibbons-Lab/2021_microbiome_course_data), a genome-scale metabolic model of an organism or community that the file does not name. It holds 3 reactions and 3 genes.
The model file names no subsystems; reactions are grouped by the subsystem or pathway that their identifiers have in BiGG, VMH, KEGG or MetaCyc, so a group may be only a fragment of its pathway.

1. Alpha-N-arabinofuranosidase (ABFA)
   Alpha-L-Arabinan (3 subunits) + 2 H2O → 3 L-Arabinose  (extracellular space)
   Genes: k141_26_65

2. Arabinose reductase (ARABR), EC 1.1.1.2, 1.1.1.21
   L-Arabinose + H+ + NADPH → L Arabinitol + NADP+  (cytosol)
   Genes: k141_73_128

3. D-ribulokinase (D-ribulose) (RBK_Dr), EC 2.7.1.16, 2.7.1.47
   ATP + D-Ribulose → ADP + H+ + D-Ribulose 5-phosphate  (cytosol)
   Genes: k141_112_269

Genes: k141_26_65, k141_73_128, k141_112_269